# Cardiolipin Biosynthesis CL(i-15:0/i-21:0/25:0/25:0) (PW510256)

Organism: Homo sapiens
Category: Metabolic

## Reactions among these elements
1. Dihydroxyacetone phosphate + NADH => Glycerol 3-phosphate + NAD; enzyme: Glycerol-3-phosphate dehydrogenase [NAD(+)], cytoplasmic (GPD1)
2. Isopentadecanoyl-CoA + Glycerol 3-phosphate => Coenzyme A + LysoPA(i-15:0/0:0); enzyme: Glycerol-3-phosphate acyltransferase

## Proteins
Glycerol-3-phosphate dehydrogenase [NAD(+)], cytoplasmic (GPD1, P21695); 1-Acyl-sn-glycerol-3-phosphate acyltransferase epsilon (AGPAT5, Q9NUQ2); Phosphatidate cytidylyltransferase 2 (CDS2, O95674); CDP-diacylglycerol--glycerol-3-phosphate 3-phosphatidyltransferase, mitochondrial (PGS1, Q32NB8); Phosphatidylglycerophosphatase and protein-tyrosine phosphatase 1 (PTPMT1, Q8WUK0); Cardiolipin synthase (CRLS1, Q9UJA2); Glycerol-3-phosphate acyltransferase

## Genes in the diagram
GPAM

## Metabolites
CDP-DG(25:0/25:0); CDP-DG(i-15:0/i-21:0); Coenzyme A; Cytidine monophosphate; Cytidine triphosphate; Dihydroxyacetone phosphate; Glycerol 3-phosphate; Hydrogen Ion; Isoheneicosanoyl-CoA; Isopentadecanoyl-CoA; LysoPA(i-15:0/0:0); NAD; NADH; PG(16:0/16:0); Phosphate; Pyrophosphate; Water

## Description
Cardiolipin (CL) is an important component of the inner mitochondrial membrane where it constitutes about 20% of the total lipid composition. It is essential for the optimal function of numerous enzymes that are involved in mitochondrial energy metabolism (Wikipedia). Cardiolipin biosynthesis occurs mainly in the mitochondria, but there also exists an alternative synthesis route for CDP-diacylglycerol that takes place in the endoplasmic reticulum. This second route may supplement this pathway. All membrane-localized enzymes are coloured dark green in the image. First, dihydroxyacetone phosphate (or glycerone phosphate) from glycolysis is used by the cytosolic enzyme glycerol-3-phosphate dehydrogenase [NAD(+)] to synthesize sn-glycerol 3-phosphate. Second, the mitochondrial outer membrane enzyme glycerol-3-phosphate acyltransferase esterifies an acyl-group to the sn-1 position of sn-glycerol 3-phosphate to form 1-acyl-sn-glycerol 3-phosphate (lysophosphatidic acid or LPA). Third, the enzyme 1-acyl-sn-glycerol-3-phosphate acyltransferase converts LPA into phosphatidic acid (PA or 1,2-diacyl-sn-glycerol 3-phosphate) by esterifying an acyl-group to the sn-2 position of the glycerol backbone. PA is then transferred to the inner mitochondrial membrane to continue cardiolipin synthesis. Fourth, magnesium-dependent phosphatidate cytidylyltransferase catalyzes the conversion of PA into CDP-diacylglycerol. Fifth, CDP-diacylglycerol--glycerol-3-phosphate 3-phosphatidyltransferase synthesizes phosphatidylglycerophosphate (PGP). Sixth, phosphatidylglycerophosphatase and protein-tyrosine phosphatase dephosphorylates PGP to form phosphatidylglycerol (PG). Last, cardiolipin synthase catalyzes the synthesis of cardiolipin by transferring a phosphatidyl group from a second CDP-diacylglycerol to PG. It requires a divalent metal cation cofactor.

## References
PMID 16678169, PMID 21173190, PMID 22409430, PMID 18238778